Lactobacillus plantarum strain BLS41 (Tjmoutinho/Lactobacillus): Reactions with no subsystem (part 2 of 2)
Organism: Lactiplantibacillus plantarum
286 reactions and 253 genes.

143. 14-methyl-3-oxo-hexa-decanoyl-ACP:NADP+ oxidoreductase (rxn05380_c), EC 1.1.1.0
   NADPH + H+ + 14-methyl-3-oxo-hexa-decanoyl-ACP => NADP + 14-methyl-3-hydroxy-hexa-decanoyl-ACP  (cytosol)

144. 14-methyl-3-hydroxy-hexa-decanoyl-ACP hydro-lyase (rxn05381_c), EC 4.2.1.0
   14-methyl-3-hydroxy-hexa-decanoyl-ACP => H2O + 14-methyl-trans-hexa-dec-2-enoyl-ACP  (cytosol)

145. 14-methyl-trans-hexa-dec-2-enoyl-ACP:NAD+ oxidoreductase (A-specific) (rxn05438_c), EC 1.3.1.0
   NADH + H+ + 14-methyl-trans-hexa-dec-2-enoyl-ACP => NAD + 14-methyl-hexa-decanoyl-ACP  (cytosol)
   Genes: 1590_._468_._peg_._292

146. DNA replication (rxn13783_c)
   => DNA replication  (cytosol)
   Genes: 1590_._468_._peg_._146 and 1590_._468_._peg_._1955 and 1590_._468_._peg_._1956 and 1590_._468_._peg_._1959 and 1590_._468_._peg_._1960 and 1590_._468_._peg_._1962 and 1590_._468_._peg_._236 and 1590_._468_._peg_._2506 and 1590_._468_._peg_._251 and 1590_._468_._peg_._2512 and 1590_._468_._peg_._2898 and 1590_._468_._peg_._429 and 1590_._468_._peg_._430 and 1590_._468_._peg_._437 and 1590_._468_._peg_._463 and 1590_._468_._peg_._472 and 1590_._468_._peg_._473 and 1590_._468_._peg_._480 and 1590_._468_._peg_._726

147. ATP:guanidinoethyyl-methyl-phosphate phosphotransferase (rxn03046_c), EC 2.7.3.7
   ATP + Guanidinoethyl methyl phosphate <=> ADP + H+ + N'-Phosphoguanidinoethyl methyl phosphate  (cytosol)
   Genes: 1590_._468_._peg_._2640

148. ATP:D-ribose-5-phosphate 1-phosphotransferase (rxn00771_c), EC 2.7.1.18
   ATP + H+ + ribose-5-phosphate <=> ADP + Ribose 1,5-bisphosphate  (cytosol)
   Genes: 1590_._468_._peg_._941

149. isopentadecanoyl-lipoteichoic acid synthesis (n=24), linked, glucose substituted (rxn10304_c), EC 2.4.1.52
   24 UDP-glucose + Isopentadecanoyllipoteichoic acid (n=24), linked, unsubstituted <=> 24 UDP + Isopentadecanoyllipoteichoic acid (n=24), linked, glucose substituted  (cytosol)
   Genes: 1590_._468_._peg_._3054 or 1590_._468_._peg_._3059 or 1590_._468_._peg_._3060 or 1590_._468_._peg_._3061

150. isohexadecanoyl-phosphatidate cytidylyltransferase (rxn10225_c), EC 2.7.7.41
   CTP + 1,2-diisohexadecanoyl-sn-glycerol 3-phosphate <=> PPi + H+ + CDP-1,2-diisohexadecanoylglycerol  (cytosol)
   Genes: 1590_._468_._peg_._602

151. rxn03463 (rxn03463_c), EC 2.4.99.8
   CMP-N-acetylneuraminate + GT1a <=> CMP + H+ + GQ1  (cytosol)
   Genes: 1590_._468_._peg_._224

152. Acylneuraminyl hydrolase (rxn03465_c), EC 3.2.1.18
   Neu5Ac + GT1b <=> H2O + GQ1  (cytosol)
   Genes: 1590_._468_._peg_._1900

153. Lactose galactohydrolase (rxn00816_c), EC 3.2.1.108, 3.2.1.23
   H2O + LACT <=> D-Glucose + Galactose  (cytosol)
   Genes: 1590_._468_._peg_._1789 or 1590_._468_._peg_._1776 or 1590_._468_._peg_._1790 or 1590_._468_._peg_._1776

154. Maltodextrin glucosidase (maltopentaose) (rxn08934_c)
   H2O + Maltopentaose <=> D-Glucose + Maltotetraose  (cytosol)
   Genes: 1590_._468_._peg_._1898 or 1590_._468_._peg_._2102 or 1590_._468_._peg_._2116 or 1590_._468_._peg_._2119

155. Maltodextrin glucosidase (maltohexaose) (rxn08935_c)
   H2O + Maltohexaose <=> D-Glucose + Maltopentaose  (cytosol)
   Genes: 1590_._468_._peg_._1898 or 1590_._468_._peg_._2102 or 1590_._468_._peg_._2116 or 1590_._468_._peg_._2119

156. Maltodextrin glucosidase (maltotetraose) (rxn08933_c)
   H2O + Maltotetraose <=> D-Glucose + Amylotriose  (cytosol)
   Genes: 1590_._468_._peg_._1898 or 1590_._468_._peg_._2102 or 1590_._468_._peg_._2116 or 1590_._468_._peg_._2119

157. D-glucose aldose-ketose-isomerase (rxn00223_c), EC 5.3.1.5
   D-Glucose <=> D-Fructose  (cytosol)
   Genes: 1590_._468_._peg_._1037

158. ATP:D-fructose 6-phosphotransferase (rxn00547_c), EC 2.7.1.1, 2.7.1.4
   ATP + D-Fructose <=> ADP + H+ + D-fructose-6-phosphate  (cytosol)
   Genes: 1590_._468_._peg_._1584 or 1590_._468_._peg_._1907 or 1590_._468_._peg_._2112

159. ITP:D-fructose-6-phosphate 1-phosphotransferase (rxn00557_c), EC 2.7.1.11
   ITP + D-fructose-6-phosphate <=> H+ + IDP + D-fructose-1,6-bisphosphate  (cytosol)
   Genes: 1590_._468_._peg_._2788 or 1590_._468_._peg_._3077

160. UTP:D-fructose-6-phosphate 1-phosphotransferase (rxn00556_c), EC 2.7.1.11
   UTP + D-fructose-6-phosphate <=> UDP + H+ + D-fructose-1,6-bisphosphate  (cytosol)
   Genes: 1590_._468_._peg_._2788 or 1590_._468_._peg_._3077

161. ADP:D-fructose-6-phosphate 1-phosphotransferase (rxn04043_c), EC 2.7.1.146
   ADP + D-fructose-6-phosphate <=> AMP + 2 H+ + D-fructose-1,6-bisphosphate  (cytosol)
   Genes: 1590_._468_._peg_._1929 or 1590_._468_._peg_._831

162. CTP:D-fructose-6-phosphate 1-phosphotransferase (rxn00554_c), EC 2.7.1.11
   CTP + D-fructose-6-phosphate <=> H+ + CDP + D-fructose-1,6-bisphosphate  (cytosol)
   Genes: 1590_._468_._peg_._2788 or 1590_._468_._peg_._3077

163. D-Mannitol-1-phosphate:NAD+ 5-oxidoreductase (rxn00546_c), EC 1.1.1.17
   NAD + D-mannitol-1-phosphate <=> NADH + H+ + D-fructose-6-phosphate  (cytosol)
   Genes: 1590_._468_._peg_._2155 or 1590_._468_._peg_._2155

164. D-mannose-6-phosphate aldose-ketose-isomerase (rxn00559_c), EC 5.3.1.8
   D-mannose-6-phosphate <=> D-fructose-6-phosphate  (cytosol)
   Genes: 1590_._468_._peg_._944

165. D-glucose-6-phosphate aldose-ketose-isomerase (rxn00558_c), EC 5.3.1.9
   D-glucose-6-phosphate <=> D-fructose-6-phosphate  (cytosol)
   Genes: 1590_._468_._peg_._1037

166. Maltodextrin glucosidase (maltoheptaose) (rxn08936_c)
   H2O + Maltoheptaose <=> D-Glucose + Maltohexaose  (cytosol)
   Genes: 1590_._468_._peg_._1898 or 1590_._468_._peg_._2102 or 1590_._468_._peg_._2116 or 1590_._468_._peg_._2119

167. beta-glucosidase (methyl-alpha-D-glucoside) (rxn09978_c), EC 3.2.1.21
   H2O + alpha-Methyl-D-glucoside <=> D-Glucose + Methanol  (cytosol)
   Genes: 1590_._468_._peg_._1900

168. beta-glucosidase (rxn09979_c), EC 3.2.1.21
   H2O + beta-Methylglucoside <=> D-Glucose + Methanol  (cytosol)
   Genes: 1590_._468_._peg_._1900

169. Gal-beta1->3GalNAc-beta1->4Gal-beta1->4Glc-beta1->1'Cer galactohydrolase (rxn03462_c), EC 3.2.1.23
   H2O + GA1 <=> Galactose + GA2  (cytosol)
   Genes: 1590_._468_._peg_._1776

170. rxn06752 (rxn06752_c), EC 3.2.1.18
   H2O + GM2 <=> Neu5Ac + GA2  (cytosol)
   Genes: 1590_._468_._peg_._1900

171. rxn06394 (rxn06394_c), EC 3.2.1.18
   Neu5Ac + LacCer <=> H2O + GM3  (cytosol)
   Genes: 1590_._468_._peg_._1900

172. rxn03467 (rxn03467_c), EC 3.2.1.18
   H2O + GT1b <=> Neu5Ac + GD1b  (cytosol)
   Genes: 1590_._468_._peg_._1900

173. rxn06760 (rxn06760_c), EC 3.2.1.18
   Neu5Ac + GM1 <=> H2O + GD1a  (cytosol)
   Genes: 1590_._468_._peg_._1900

174. rxn03185 (rxn03185_c), EC 2.4.99.8
   CMP-N-acetylneuraminate + GD1a <=> CMP + H+ + GT1b  (cytosol)
   Genes: 1590_._468_._peg_._224

175. rxn06759 (rxn06759_c), EC 2.4.99.8
   CMP-N-acetylneuraminate + GM1 <=> CMP + H+ + GD1b  (cytosol)
   Genes: 1590_._468_._peg_._224

176. ATP:nucleoside-phosphate phosphotransferase (rxn05814_c), EC 2.7.4.4
   ATP + Nucleoside phosphate <=> ADP + NDP  (cytosol)
   Genes: 1590_._468_._peg_._233

177. myristoyl-lipoteichoic acid synthesis (n=24), unlinked, D-alanine substituted (rxn10317_c)
   24 ATP + 24 D-Alanine + Myristoyllipoteichoic acid (n=24), linked, unsubstituted => 24 PPi + 24 AMP + 50 H+ + Myristoyllipoteichoic acid (n=24), linked, D-alanine substituted  (cytosol)
   Genes: 1590_._468_._peg_._572

178. L-Serine hydro-lyase (adding homocysteine) (rxn00953_c), EC 4.2.1.22
   L-Serine + Homocysteine <=> H2O + Cystathionine  (cytosol)
   Genes: 1590_._468_._peg_._2174 or 1590_._468_._peg_._2174

179. CDP-diacylglycerol synthetase (n-C14:1) (rxn08308_c), EC 2.7.7.41
   CTP + 1,2-ditetradec-7-enoyl-sn-glycerol 3-phosphate <=> PPi + H+ + CDP-1,2-ditetradec-7-enoylglycerol  (cytosol)
   Genes: 1590_._468_._peg_._602

180. NADH dehydrogenase (menaquinone-8 & 0 protons) (rxn08971_c), EC 1.6.5.3
   NADH + H+ + Menaquinone 8 => NAD + Menaquinol 8  (cytosol)
   Genes: 1590_._468_._peg_._2228

181. galactosyltransferase I (LPS core synthesis) (rxn08583_c)
   UDP-glucose + glucosyl-inner core oligosaccharide lipid A <=> UDP + galactosyl-glucosyl-inner core oligosaccharide lipid A  (cytosol)
   Genes: 1590_._468_._peg_._2938

182. quinone reductase (rxn08976_c), EC 1.6.5.2, 1.6.5.3
   NADH + H+ + 2-Demethylmenaquinone 8 <=> NAD + 2-Demethylmenaquinol 8  (cytosol)
   Genes: 1590_._468_._peg_._2228

183. rxn02687 (rxn02687_c), EC 1.1.1.379, 1.2.1.-
   NAD + (R)-Mandelate <=> NADH + H+ + Benzoylformate  (cytosol)
   Genes: 1590_._468_._peg_._1092

184. ATP:sedoheptulose 1-phosphotransferase (rxn02703_c), EC 2.7.1.3
   ATP + Volemulose <=> ADP + Sedoheptulose 1-phosphate  (cytosol)
   Genes: 1590_._468_._peg_._2700

185. reduced-riboflavin:NAD+ oxidoreductase (rxn08521_c), EC 1.5.1.30, 1.5.1.41
   NADH + 2 H+ + Riboflavin <=> NAD + Reduced riboflavin  (cytosol)
   Genes: 1590_._468_._peg_._221

186. 2-Acetolactate carboxy-lyase (rxn02113_c), EC 4.1.1.5
   H+ + ALCTT => CO2 + ACTN  (cytosol)
   Genes: 1590_._468_._peg_._582

187. NAD kinase (dTTP) (rxn10060_c), EC 2.7.1.23
   NAD + TTP <=> NADP + H+ + dTDP  (cytosol)
   Genes: 1590_._468_._peg_._802

188. methionyl aminopeptidase (rxn12638_c)
   H2O + gly-pro-L => Glycine + L-Proline  (cytosol)
   Genes: 1590_._468_._peg_._2175 or 1590_._468_._peg_._217

189. isotetradecanoyl-phosphatidate cytidylyltransferase (rxn10222_c), EC 2.7.7.41
   CTP + 1,2-diisotetradecanoyl-sn-glycerol 3-phosphate <=> PPi + H+ + CDP-1,2-diisotetradecanoylglycerol  (cytosol)
   Genes: 1590_._468_._peg_._602

190. lactate oxidation (rxn08792_c), EC 1.1.2.3
   L-Lactate + Ubiquinone-8 => Pyruvate + Ubiquinol-8  (cytosol)
   Genes: 1590_._468_._peg_._2270 or 1590_._468_._peg_._2424 or 1590_._468_._peg_._2859 or 1590_._468_._peg_._3010 or 1590_._468_._peg_._3300 or 1590_._468_._peg_._3301 or 1590_._468_._peg_._3302 or 1590_._468_._peg_._3348 or 1590_._468_._peg_._914

191. 2-Acetolactate pyruvate-lyase (carboxylating) (rxn02185_c), EC 2.2.1.6
   TPP + ALCTT <=> Pyruvate + 2-Hydroxyethyl-ThPP  (cytosol)
   Genes: 1590_._468_._peg_._2783

192. Biuret amidohydrolase (rxn03848_c), EC 3.5.1.84
   H2O + H+ + Biuret <=> CO2 + NH3 + Urea  (cytosol)
   Genes: 1590_._468_._peg_._1386 or 1590_._468_._peg_._748

193. D-ribose aldose-ketose-isomerase (rxn00798_c), EC 5.3.1.20
   D-Ribose <=> D-Ribulose  (cytosol)
   Genes: 1590_._468_._peg_._271

194. isopentadecanoyl-lipoteichoic acid synthesis (n=24), unlinked, D-alanine substituted (rxn10322_c)
   24 ATP + 24 D-Alanine + Isopentadecanoyllipoteichoic acid (n=24), linked, unsubstituted => 24 PPi + 24 AMP + 48 H+ + Isopentadecanoyllipoteichoic acid (n=24), linked, D-alanine substituted  (cytosol)
   Genes: 1590_._468_._peg_._572

195. 14-methyl-trans-pentadec-2-enoyl-ACP:NAD+ oxidoreductase (A-specific) (rxn05450_c), EC 1.3.1.0
   NADH + H+ + 14-methyl-trans-pentadec-2-enoyl-ACP => NAD + 14-methyl-pentadecanoyl-ACP  (cytosol)
   Genes: 1590_._468_._peg_._292

196. Undecaprenyl-diphospho-N-acetylmuramoyl-(N-acetylglucosamine)- (rxn03406_c), EC 6.3.1.2
   ATP + NH3 + Undecaprenyl-diphospho-N-acetylmuramoyl-(N-acetylglucosamine)-L-alanyl-D-glutamyl-L-lysyl-D-alanyl-D-alanine => ADP + Phosphate + H+ + Undecaprenyl-diphospho-N-acetylmuramoyl-(N-acetylglucosamine)-L-alanyl-D-glutaminyl-L-lysyl-D-alanyl-D-alanine  (cytosol)
   Genes: 1590_._468_._peg_._205

197. 10-methyl-trans-undec-2-enoyl-ACP:NAD+ oxidoreductase (A-specific) (rxn05448_c), EC 1.3.1.0
   NADH + H+ + 10-methyl-trans-undec-2-enoyl-ACP => NAD + 10-methyl-undecanoyl-ACP  (cytosol)
   Genes: 1590_._468_._peg_._292

198. 10-methyl-undecanoyl-ACP:malonyl-[acyl-carrier-protein] C-acyltransferase (decarboxylating) (rxn05425_c), EC 2.3.1.0
   Malonyl-acyl-carrierprotein- + 10-methyl-undecanoyl-ACP => CO2 + ACP + 12-methyl-3-oxo-tridecanoyl-ACP  (cytosol)
   Genes: (1590_._468_._peg_._2466 or 1590_._468_._peg_._282) and 1590_._468_._peg_._286

199. 6-methyl-trans-hept-2-enoyl-ACP:NAD+ oxidoreductase (A-specific) (rxn05446_c), EC 1.3.1.0
   NADH + H+ + 6-methyl-trans-hept-2-enoyl-ACP => NAD + 6-methyl-heptanoyl-ACP  (cytosol)
   Genes: 1590_._468_._peg_._292

200. 6-methyl-heptanoyl-ACP:malonyl-[acyl-carrier-protein] C-acyltransferase (decarboxylating) (rxn05417_c), EC 2.3.1.0
   Malonyl-acyl-carrierprotein- + 6-methyl-heptanoyl-ACP => CO2 + ACP + 8-methyl-3-oxo-nonanoyl-ACP  (cytosol)
   Genes: (1590_._468_._peg_._2466 or 1590_._468_._peg_._282) and 1590_._468_._peg_._286

201. guanylate kinase (GMP:dATP) (rxn09562_c)
   H+ + dATP + GMP <=> GDP + dADP  (cytosol)
   Genes: 1590_._468_._peg_._233

202. rxn03282 (rxn03282_c), EC 1.1.1.1
   NAD + 5beta-Cholestane-3alpha,7alpha,26-triol <=> NADH + H+ + 3alpha,7alpha-Dihydroxy-5beta-cholestan-26-al  (cytosol)
   Genes: 1590_._468_._peg_._1339 or 1590_._468_._peg_._1486 or 1590_._468_._peg_._1931 or 1590_._468_._peg_._2245 or 1590_._468_._peg_._277

203. Isomaltose 6-alpha-D-glucanohydrolase (rxn01259_c), EC 3.2.1.10
   H2O + Brachiose => 2 D-Glucose  (cytosol)
   Genes: 1590_._468_._peg_._1898 or 1590_._468_._peg_._2102 or 1590_._468_._peg_._2116 or 1590_._468_._peg_._2119

204. RNA transcription (rxn13784_c)
   => RNA transcription  (cytosol)
   Genes: 1590_._468_._peg_._1953 and 1590_._468_._peg_._1986 and 1590_._468_._peg_._1987 and 1590_._468_._peg_._250 and 1590_._468_._peg_._2793 and 1590_._468_._peg_._2794 and 1590_._468_._peg_._2826 and 1590_._468_._peg_._541 and 1590_._468_._peg_._595

205. farnesyl-diphosphate:farnesyl-diphosphate farnesyltransferase (4,4'-diapophytoene forming) (rxn11684_c), EC 2.5.1.96
   2 PPi + 2 H+ + Dehydrosqualene => 2 Farnesyldiphosphate  (cytosol)
   Genes: 1590_._468_._peg_._1612

206. N-Methylhexanamide amidohydrolase (rxn02584_c), EC 3.5.1.39
   H2O + N-Methylhexanamide <=> Methanamine + Hexanoate  (cytosol)
   Genes: 1590_._468_._peg_._874

207. CDP-diacylglycerol synthetase (n-C12:0) (rxn08306_c), EC 2.7.7.41
   CTP + 1,2-didodecanoyl-sn-glycerol 3-phosphate <=> PPi + H+ + CDP-1,2-didodecanoylglycerol  (cytosol)
   Genes: 1590_._468_._peg_._602

208. alpha-D-Hexose 1-phosphate 1,6-phosphomutase (rxn02379_c), EC 5.4.2.2
   alpha-D-Hexose 1-phosphate <=> alpha-D-Hexose 6-phosphate  (cytosol)
   Genes: 1590_._468_._peg_._1981 or 1590_._468_._peg_._2011

209. Acetyl-CoA:maltose O-acetyltransferase (rxn01133_c), EC 2.3.1.79
   Acetyl-CoA + Maltose => CoA + Acetyl-maltose  (cytosol)
   Genes: 1590_._468_._peg_._1840

210. isotetradecanoyl-lipoteichoic acid synthesis (n=24), unlinked, D-alanine substituted (rxn10321_c)
   24 ATP + 24 D-Alanine + Isotetradecanoyllipoteichoic acid (n=24), linked, unsubstituted => 24 PPi + 24 AMP + 48 H+ + Isotetradecanoyllipoteichoic acid (n=24), linked, D-alanine substituted  (cytosol)
   Genes: 1590_._468_._peg_._572

211. aminopeptidase (rxn12643_c), EC 3.4.13.18
   H2O + Ala-Leu => L-Alanine + L-Leucine  (cytosol)
   Genes: 1590_._468_._peg_._2175 or 1590_._468_._peg_._217

212. Secondary_alcohol:NAD+ oxidoreductase (rxn05872_c), EC 1.1.1.1
   NAD + Secondary alcohol <=> NADH + H+ + Ketone  (cytosol)
   Genes: 1590_._468_._peg_._1339 or 1590_._468_._peg_._1486 or 1590_._468_._peg_._1931 or 1590_._468_._peg_._2245 or 1590_._468_._peg_._277

213. myristoyl-lipoteichoic acid synthesis (n=24), linked, glucose substituted (rxn10299_c), EC 2.4.1.52
   24 UDP-glucose + Myristoyllipoteichoic acid (n=24), linked, unsubstituted <=> 24 UDP + Myristoyllipoteichoic acid (n=24), linked, glucose substituted  (cytosol)
   Genes: 1590_._468_._peg_._3054 or 1590_._468_._peg_._3059 or 1590_._468_._peg_._3060 or 1590_._468_._peg_._3061

214. Protein biosynthesis (rxn13782_c)
   => Protein biosynthesis  (cytosol)
   Genes: (1590_._468_._peg_._194 or 1590_._468_._peg_._2489) and (1590_._468_._peg_._2391 or 1590_._468_._peg_._2789) and (1590_._468_._peg_._2743 or 1590_._468_._peg_._345) and 1590_._468_._peg_._1283 and 1590_._468_._peg_._147 and 1590_._468_._peg_._149 and 1590_._468_._peg_._150 and 1590_._468_._peg_._183 and 1590_._468_._peg_._184 and 1590_._468_._peg_._1954 and 1590_._468_._peg_._1961 and 1590_._468_._peg_._1963 and 1590_._468_._peg_._1965 and 1590_._468_._peg_._214 and 1590_._468_._peg_._216 and 1590_._468_._peg_._2347 and 1590_._468_._peg_._2366 and 1590_._468_._peg_._237 and 1590_._468_._peg_._2399 and 1590_._468_._peg_._2431 and 1590_._468_._peg_._2436 and 1590_._468_._peg_._244 and 1590_._468_._peg_._2483 and 1590_._468_._peg_._2484 and 1590_._468_._peg_._2494 and 1590_._468_._peg_._2495 and 1590_._468_._peg_._255 and 1590_._468_._peg_._259 and 1590_._468_._peg_._2796 and 1590_._468_._peg_._2797 and 1590_._468_._peg_._2801 and 1590_._468_._peg_._2802 and 1590_._468_._peg_._2803 and 1590_._468_._peg_._2804 and 1590_._468_._peg_._2805 and 1590_._468_._peg_._2806 and 1590_._468_._peg_._2807 and 1590_._468_._peg_._2808 and 1590_._468_._peg_._2809 and 1590_._468_._peg_._2810 and 1590_._468_._peg_._2811 and 1590_._468_._peg_._2812 and 1590_._468_._peg_._2813 and 1590_._468_._peg_._2814 and 1590_._468_._peg_._2815 and 1590_._468_._peg_._2816 and 1590_._468_._peg_._2817 and 1590_._468_._peg_._2818 and 1590_._468_._peg_._2819 and 1590_._468_._peg_._2820 and 1590_._468_._peg_._2824 and 1590_._468_._peg_._2825 and 1590_._468_._peg_._2827 and 1590_._468_._peg_._2839 and 1590_._468_._peg_._2840 and 1590_._468_._peg_._2901 and 1590_._468_._peg_._2902 and 1590_._468_._peg_._2903 and 1590_._468_._peg_._3065 and 1590_._468_._peg_._36 and 1590_._468_._peg_._543 and 1590_._468_._peg_._544 and 1590_._468_._peg_._551 and 1590_._468_._peg_._558 and 1590_._468_._peg_._559 and 1590_._468_._peg_._607 and 1590_._468_._peg_._724 and 1590_._468_._peg_._725 and 1590_._468_._peg_._772 and 1590_._468_._peg_._796 and 1590_._468_._peg_._855 and 1590_._468_._peg_._891 and 1590_._468_._peg_._899

215. CDP-diacylglycerol synthetase (n-C16:1) (rxn08310_c), EC 2.7.7.41
   CTP + 1,2-dihexadec-9-enoyl-sn-glycerol 3-phosphate <=> PPi + H+ + CDP-1,2-dihexadec-9-enoylglycerol  (cytosol)
   Genes: 1590_._468_._peg_._602

216. anteisopentadecanoyl-phosphatidate cytidylyltransferase (rxn10224_c), EC 2.7.7.41
   CTP + 1,2-dianteisopentadecanoyl-sn-glycerol 3-phosphate <=> PPi + H+ + CDP-1,2-dianteisopentadecanoylglycerol  (cytosol)
   Genes: 1590_._468_._peg_._602

217. palmitoyl-lipoteichoic acid synthesis (n=24), unlinked, D-alanine substituted (rxn10316_c)
   24 ATP + 24 D-Alanine + Palmitoyllipoteichoic acid (n=24), linked, unsubstituted => 24 PPi + 24 AMP + 48 H+ + Palmitoyllipoteichoic acid (n=24), linked, D-alanine substituted  (cytosol)
   Genes: 1590_._468_._peg_._572

218. isohexadecanoyl-lipoteichoic acid synthesis (n=24), unlinked, D-alanine substituted (rxn10324_c)
   24 ATP + 24 D-Alanine + Isohexadecanoyllipoteichoic acid (n=24), linked, unsubstituted => 24 PPi + 24 AMP + 48 H+ + Isohexadecanoyllipoteichoic acid (n=24), linked, D-alanine substituted  (cytosol)
   Genes: 1590_._468_._peg_._572

219. Maltodextrin glucosidase (dextrin) (rxn09989_c)
   5 H2O + Dextrin => 6 D-Glucose  (cytosol)
   Genes: 1590_._468_._peg_._1898 or 1590_._468_._peg_._2102 or 1590_._468_._peg_._2116 or 1590_._468_._peg_._2119

220. anteisopentadecanoyl-lipoteichoic acid synthesis (n=24), linked, glucose substituted (rxn10305_c), EC 2.4.1.52
   24 UDP-glucose + Anteisopentadecanoyllipoteichoic acid (n=24), linked, unsubstituted <=> 24 UDP + Anteisopentadecanoyllipoteichoic acid (n=24), linked, glucose substituted  (cytosol)
   Genes: 1590_._468_._peg_._3054 or 1590_._468_._peg_._3059 or 1590_._468_._peg_._3060 or 1590_._468_._peg_._3061

221. UDPglucosamine 4-epimerase (rxn02737_c), EC 5.1.3.16
   UDP-glucosamine <=> UDP-galactosamine  (cytosol)
   Genes: 1590_._468_._peg_._1787 or 1590_._468_._peg_._2516 or 1590_._468_._peg_._2951 or 1590_._468_._peg_._706

222. Arbutin 6-phosphate glucohydrolase (rxn08025_c), EC 3.2.1.86
   H2O + Arbutin-6P <=> D-glucose-6-phosphate + Quinol  (cytosol)
   Genes: 1590_._468_._peg_._1257 or 1590_._468_._peg_._1258 or 1590_._468_._peg_._1450 or 1590_._468_._peg_._1811 or 1590_._468_._peg_._1814 or 1590_._468_._peg_._1815 or 1590_._468_._peg_._2353 or 1590_._468_._peg_._2695 or 1590_._468_._peg_._46

223. trehalose 6-phosphate:phosphate b-D-glucosyltransferase (rxn04020_c), EC 2.4.1.216
   Phosphate + Trehalose 6-phosphate <=> D-glucose-6-phosphate + beta-D-Glucose 1-phosphate  (cytosol)
   Genes: 1590_._468_._peg_._1982

224. 6-phospho-beta-glucosidase (rxn09992_c)
   H2O + Salicin-6P => D-glucose-6-phosphate + Saligenin  (cytosol)
   Genes: 1590_._468_._peg_._1257 or 1590_._468_._peg_._1258 or 1590_._468_._peg_._1450 or 1590_._468_._peg_._1811 or 1590_._468_._peg_._1814 or 1590_._468_._peg_._1815 or 1590_._468_._peg_._2353 or 1590_._468_._peg_._2695 or 1590_._468_._peg_._46

225. citrate oxaloacetate-lyase (forming acetate from the pro-S carboxymethyl group of citrate) (rxn00265_c), EC 4.1.3.6
   Citrate <=> Acetate + Oxaloacetate  (cytosol)
   Genes: 1590_._468_._peg_._2865 or 1590_._468_._peg_._2866 or 1590_._468_._peg_._2864

226. ATP:erythritol 4-phosphotransferase (rxn01754_c), EC 2.7.1.27
   ATP + Phycite <=> ADP + D-Erythritol 4-phosphate  (cytosol)
   Genes: 1590_._468_._peg_._2288 or 1590_._468_._peg_._2633

227. 3-Oxooctodecanoyl-ACP:malonyl-[acyl-carrier-protein] C-acyltransferase (decarboxylating) (rxn05460_c), EC 2.3.1.0
   hexadecanoyl-acp + Malonyl-acyl-carrierprotein- => CO2 + ACP + 3-Oxooctodecanoyl-ACP  (cytosol)
   Genes: (1590_._468_._peg_._2466 or 1590_._468_._peg_._282) and 1590_._468_._peg_._286

228. rxn04132 (rxn04132_c)
   H2O + 5-Hydroxyisourate => CO2 + H+ + (R)-Allantoin  (cytosol)

229. L-Lactate dehydrogenase (menaquinone) (rxn08793_c), EC 1.1.2.3
   L-Lactate + Menaquinone 8 => Pyruvate + Menaquinol 8  (cytosol)
   Genes: 1590_._468_._peg_._2270 or 1590_._468_._peg_._2424 or 1590_._468_._peg_._2859 or 1590_._468_._peg_._3010 or 1590_._468_._peg_._3300 or 1590_._468_._peg_._3301 or 1590_._468_._peg_._3302 or 1590_._468_._peg_._3348 or 1590_._468_._peg_._914

230. anteisopentadecanoyl-lipoteichoic acid synthesis (n=24), unlinked, D-alanine substituted (rxn10323_c)
   24 ATP + 24 D-Alanine + Anteisopentadecanoyllipoteichoic acid (n=24), linked, unsubstituted => 24 PPi + 24 AMP + 47 H+ + Anteisopentadecanoyllipoteichoic acid (n=24), linked, D-alanine substituted  (cytosol)
   Genes: 1590_._468_._peg_._572

231. Se-Adenosylselenohomocysteine hydrolase (rxn03378_c), EC 3.3.1.1
   H2O + Se-Adenosylselenohomocysteine <=> Adenosine + Selenohomocysteine  (cytosol)
   Genes: 1590_._468_._peg_._274

232. L-Serine hydro-lyase (adding homocysteine) (rxn03380_c), EC 4.2.1.22
   L-Serine + Selenohomocysteine <=> H2O + Selenocystathionine  (cytosol)
   Genes: 1590_._468_._peg_._2174

233. ATP:protein-L-histidine N(pi)-phosphotransferase (rxn06197_c), EC 2.7.13.1
   ATP + Protein histidine <=> ADP + H+ + Protein N-pros-phosphohistidine  (cytosol)
   Genes: 1590_._468_._peg_._2135 or 1590_._468_._peg_._2225 or 1590_._468_._peg_._822

234. isotetradecanoyl-lipoteichoic acid synthesis (n=24), linked, glucose substituted (rxn10303_c), EC 2.4.1.52
   24 UDP-glucose + Isotetradecanoyllipoteichoic acid (n=24), linked, unsubstituted <=> 24 UDP + Isotetradecanoyllipoteichoic acid (n=24), linked, glucose substituted  (cytosol)
   Genes: 1590_._468_._peg_._3054 or 1590_._468_._peg_._3059 or 1590_._468_._peg_._3060 or 1590_._468_._peg_._3061

235. CDP-diacylglycerol synthetase (n-C18:1) (rxn08312_c), EC 2.7.7.41
   CTP + 1,2-dioctadec-11-enoyl-sn-glycerol 3-phosphate <=> PPi + H+ + CDP-1,2-dioctadec-11-enoylglycerol  (cytosol)
   Genes: 1590_._468_._peg_._602

236. rxn06750 (rxn06750_c), EC 2.4.99.8
   CMP-N-acetylneuraminate + GM2 <=> CMP + H+ + GD2  (cytosol)
   Genes: 1590_._468_._peg_._224

237. CDP-diacylglycerol synthetase (n-C16:0) (rxn08309_c), EC 2.7.7.41
   CTP + 1,2-dihexadecanoyl-sn-glycerol 3-phosphate <=> PPi + H+ + CDP-1,2-dihexadecanoylglycerol  (cytosol)
   Genes: 1590_._468_._peg_._602

238. PPTT (rxn03892_c), EC 2.5.1.-, 2.5.1.33
   Isopentenyldiphosphate + pendp => PPi + H+ + all-trans-Hexaprenyl diphosphate  (cytosol)
   Genes: (1590_._468_._peg_._2828 or 1590_._468_._peg_._2891) or 1590_._468_._peg_._2829

239. trans-hexaprenyltranstransferase (rxn03891_c), EC 2.5.1.-, 2.5.1.30
   Isopentenyldiphosphate + all-trans-Hexaprenyl diphosphate => PPi + H+ + all-trans-Heptaprenyl diphosphate  (cytosol)
   Genes: (1590_._468_._peg_._2828 or 1590_._468_._peg_._2891) and 1590_._468_._peg_._2829

240. rxn12008 (rxn12008_c), EC 2.5.1.-
   Isopentenyldiphosphate + all-trans-Heptaprenyl diphosphate => PPi + H+ + Farnesylfarnesylgeraniol  (cytosol)

241. 4-methyl-trans-pent-2-enoyl-ACP:NAD+ oxidoreductase (A-specific) (rxn05445_c), EC 1.3.1.0
   NADH + H+ + 4-methyl-trans-pent-2-enoyl-ACP => NAD + 4-methyl-pentanoyl-ACP  (cytosol)
   Genes: 1590_._468_._peg_._292

242. 4-methyl-pentanoyl-ACP:malonyl-[acyl-carrier-protein] C-acyltransferase (decarboxylating) (rxn05413_c), EC 2.3.1.0
   Malonyl-acyl-carrierprotein- + 4-methyl-pentanoyl-ACP => CO2 + ACP + 6-methyl-3-oxo-heptanoyl-ACP  (cytosol)
   Genes: (1590_._468_._peg_._2466 or 1590_._468_._peg_._282) and 1590_._468_._peg_._286

243. 12-methyl-trans-tridec-2-enoyl-ACP:NAD+ oxidoreductase (A-specific) (rxn05449_c), EC 1.3.1.0
   NADH + H+ + 12-methyl-trans-tridec-2-enoyl-ACP => NAD + 12-methyl-tridecanoyl-ACP  (cytosol)
   Genes: 1590_._468_._peg_._292

244. 12-methyl-tridecanoyl-ACP:malonyl-[acyl-carrier-protein] C-acyltransferase (decarboxylating) (rxn05429_c), EC 2.3.1.0
   Malonyl-acyl-carrierprotein- + 12-methyl-tridecanoyl-ACP => CO2 + ACP + 14-methyl-3-oxo-pentadecanoyl-ACP  (cytosol)
   Genes: (1590_._468_._peg_._2466 or 1590_._468_._peg_._282) and 1590_._468_._peg_._286

245. [Protein]-L-serine epimerase (rxn06870_c), EC 5.1.1.16
   Protein serine <=> [Protein]-D-serine  (cytosol)
   Genes: 1590_._468_._peg_._847

246. ADP:D-ribose-5-phosphate adenylyltransferase (rxn00773_c), EC 2.7.7.35
   ADP + ribose-5-phosphate <=> Phosphate + ADPribose  (cytosol)
   Genes: 1590_._468_._peg_._2184 or 1590_._468_._peg_._3012

247. CMP-N-acetylneuraminate:alpha-N-acetylneuraminyl-2,3-beta-D-galactoside alpha-2,8-N-acetylneuraminyltransferase (rxn06728_c), EC 2.4.99.8
   CMP-N-acetylneuraminate + alpha-N-Acetylneuraminyl-2,3-beta-D-galactosyl-R <=> CMP + H+ + alpha-N-Acetylneuraminyl-2,8-alpha-N-acetylneuraminyl-2,3-beta-D- galactosyl-R  (cytosol)
   Genes: 1590_._468_._peg_._224

248. isohexadecanoyl-lipoteichoic acid synthesis (n=24), linked, glucose substituted (rxn10306_c), EC 2.4.1.52
   24 UDP-glucose + Isohexadecanoyllipoteichoic acid (n=24), linked, unsubstituted <=> 24 UDP + Isohexadecanoyllipoteichoic acid (n=24), linked, glucose substituted  (cytosol)
   Genes: 1590_._468_._peg_._3054 or 1590_._468_._peg_._3059 or 1590_._468_._peg_._3060 or 1590_._468_._peg_._3061

249. Lysolecithin 2,3-acylmutase (rxn02391_c), EC 5.4.1.1
   3-Lysolecithin <=> 2-Lysolecithin  (cytosol)
   Genes: 1590_._468_._peg_._2619

250. ADP:alpha-D-aldose-1-phosphate adenylyltransferase (rxn06322_c), EC 2.7.7.36
   ADP + beta-L-Aldose 1-phosphate <=> Phosphate + H+ + ADP-aldose  (cytosol)
   Genes: 1590_._468_._peg_._25

251. isopentadecanoyl-phosphatidate cytidylyltransferase (rxn10223_c), EC 2.7.7.41
   CTP + 1,2-diisopentadecanoyl-sn-glycerol 3-phosphate <=> PPi + H+ + CDP-1,2-diisopentadecanoylglycerol  (cytosol)
   Genes: 1590_._468_._peg_._602

252. Dihydrolipoamide:NAD+ oxidoreductase (rxn01241_c), EC 1.8.1.4
   NAD + Dihydrolipoamide <=> NADH + H+ + Lipoamide  (cytosol)
   Genes: 1590_._468_._peg_._744

253. 6-phospho-beta-D-glucosyl-(1->4)-D-glucose 6-phosphoglucohydrolase (rxn00608_c), EC 3.2.1.86
   H2O + cellobiose 6-phoshate => D-Glucose + D-glucose-6-phosphate  (cytosol)
   Genes: (1590_._468_._peg_._1257 or 1590_._468_._peg_._1258 or 1590_._468_._peg_._1450 or 1590_._468_._peg_._1811 or 1590_._468_._peg_._1814 or 1590_._468_._peg_._1815 or 1590_._468_._peg_._2353 or 1590_._468_._peg_._2695 or 1590_._468_._peg_._46) or (1590_._468_._peg_._1257 or 1590_._468_._peg_._1258 or 1590_._468_._peg_._1450 or 1590_._468_._peg_._1811 or 1590_._468_._peg_._1814 or 1590_._468_._peg_._1815 or 1590_._468_._peg_._2353 or 1590_._468_._peg_._2695 or 1590_._468_._peg_._46)

254. 8-methyl-trans-non-2-enoyl-ACP:NAD+ oxidoreductase (A-specific) (rxn05447_c), EC 1.3.1.0
   NADH + H+ + 8-methyl-trans-non-2-enoyl-ACP => NAD + 8-methyl-nonanoyl-ACP  (cytosol)
   Genes: 1590_._468_._peg_._292

255. 8-methyl-nonanoyl-ACP:malonyl-[acyl-carrier-protein] C-acyltransferase (decarboxylating) (rxn05421_c), EC 2.3.1.0
   Malonyl-acyl-carrierprotein- + 8-methyl-nonanoyl-ACP => CO2 + ACP + 10-methyl-3-oxo-undecanoyl-ACP  (cytosol)
   Genes: (1590_._468_._peg_._2466 or 1590_._468_._peg_._282) and 1590_._468_._peg_._286

256. Undecaprenyl-diphospho-N-acetylmuramoyl-(N-acetylglucosamine)- (rxn03409_c), EC 6.3.1.2
   ATP + NH3 + Undecaprenyl-diphospho-N-acetylmuramoyl--N-acetylglucosamine-L-ala-D-glu-meso-2-6-diaminopimeloyl-D-ala-D-ala => ADP + Phosphate + H+ + Undecaprenyl-diphospho-N-acetylmuramoyl-(N-acetylglucosamine)-L-alanyl-D-glutaminyl-meso-2,6-diaminopimeloyl-D-alanyl-D-alanine  (cytosol)
   Genes: 1590_._468_._peg_._205

257. CDP-glycerol:poly(glycerophosphate) glycerophosphotransferase (rxn10192_c), EC 2.7.8.12
   45 CDPglycerol + N-Acetyl-beta-D-mannosaminyl-1,4-N-acetyl-D- glucosaminyldiphosphoundecaprenol <=> 45 CMP + 45 H+ + Prenol-45n teichoic acid  (cytosol)
   Genes: 1590_._468_._peg_._2186

258. Poly(glycerol-phosphate) alpha-glucosyltransferase (rxn10193_c), EC 2.4.1.52
   45 UDP-glucose + Prenol-45n teichoic acid <=> 45 UDP + Prenol-45n teichoic acid-glucose substituted  (cytosol)
   Genes: 1590_._468_._peg_._3054 or 1590_._468_._peg_._3059 or 1590_._468_._peg_._3060 or 1590_._468_._peg_._3061

259. D-alanine-poly(phosphoribitol) ligase (rxn10191_c), EC 6.1.1.13
   45 ATP + 45 D-Alanine + Prenol-45n teichoic acid => 45 PPi + 45 AMP + 90 H+ + Prenol-45n teichoic acid-alanine substituted  (cytosol)
   Genes: 1590_._468_._peg_._572 and 1590_._468_._peg_._574 and 1590_._468_._peg_._575

260. adenylate kinase (Inorganic triphosphate) (rxn10052_c)
   AMP + Triphosphate <=> ADP + PPi  (cytosol)
   Genes: 1590_._468_._peg_._2822

261. rxn04133 (rxn04133_c)
   H2O + 5-Hydroxyisourate => CO2 + H+ + Allantoin  (cytosol)

262. Acetamide amidohydrolase (rxn00231_c), EC 3.5.1.4
   H2O + Acetamide => NH3 + Acetate  (cytosol)
   Genes: 1590_._468_._peg_._2346

263. hydrogen peroxide reductase (thioredoxin) (rxn09296_c), EC 1.11.1.-
   H2O2 + trdrd => 2 H2O + trdox  (cytosol)
   Genes: Thioredoxin or Thioredoxin or Thioredoxin

264. trans-Octodec-2-enoyl-ACP:NAD+ oxidoreductase (A-specific) (rxn05464_c), EC 1.3.1.0
   NADH + H+ + trans-Octodec-2-enoyl-ACP => NAD + Octodecanoyl-ACP  (cytosol)
   Genes: 1590_._468_._peg_._292

265. CDP-diacylglycerol synthetase (n-C14:0) (rxn08307_c), EC 2.7.7.41
   CTP + 1,2-ditetradecanoyl-sn-glycerol 3-phosphate <=> PPi + H+ + CDP-1,2-ditetradecanoylglycerol  (cytosol)
   Genes: 1590_._468_._peg_._602

266. 2-dehydropantoate formaldehyde-lyase (3-methyl-2-oxobutanoate-forming) (rxn00905_c), EC 2.1.2.11, 4.1.2.12
   2-Dehydropantoate <=> Formaldehyde + 3-Methyl-2-oxobutanoate  (cytosol)
   Genes: 1590_._468_._peg_._1203

267. formaldehyde:NAD+ oxidoreductase (mycothiol-formylating) (rxn03618_c), EC 1.2.1.-, 1.2.1.66
   NAD + Formaldehyde + Mycothiol <=> NADH + H+ + S-Formylmycothiol  (cytosol)
   Genes: 1590_._468_._peg_._1092

268. rxn11584 (rxn11584_c), EC 3.1.8.1
   H2O + Aryl dialkyl phosphate <=> H+ + Phenol + Dialkyl phosphate  (cytosol)
   Genes: 1590_._468_._peg_._2518

269. Lysophospholipase L2 (2-acylglycerophosphoethanolamine, n-C18:0) (rxn08843_c), EC 3.1.1.5
   H+ + Glycerophosphoethanolamine + ocdca => H2O + 2-Acyl-sn-glycero-3-phosphoethanolamine (n-C18:0)  (cytosol)

270. Phospholipase A1 (phosphatidylethanolamine, n-C18:0) (periplasm) (rxn09135_c), EC 3.1.1.32
   H+ + ocdca + 2-Acyl-sn-glycero-3-phosphoethanolamine (n-C18:0) => H2O + phosphatidylethanolamine dioctadecanoyl  (cytosol)

271. TECA4S (rxn10197_c)
   H2O + 30 UDP-glucose + 30 UDP-N-acetyl-D-galactosamine => 30 UDP + 30 H+ + 30 UMP + tcam  (cytosol)

272. Adenosine 3',5'-bisphosphate 3'-phosphohydrolase (rxn00137_c), EC 3.1.3.7
   H2O + Adenosine 3-5-bisphosphate => Phosphate + AMP  (cytosol)

273. 2-octaprenyl-6-methoxyphenol hydroxylase (rxn12224_c)
   O2 + 2-Octaprenyl-6-methoxyphenol => H2O + 2-Octaprenyl-6-methoxy-1,4-benzoquinone  (cytosol)

274. Lysophospholipase L1 (2-acylglycerophosphoglycerol, n-C18:0) (periplasm) (rxn08815_c), EC 3.1.1.5
   H+ + ocdca + Glycerophosphoglycerol => H2O + 1-Acyl-sn-glycero-3-phosphoglycerol octadecanoyl  (cytosol)

275. Phospholipase A2 (phosphatidylglycerol, n-C18:0) (periplasm) (rxn09163_c), EC 3.1.1.4
   H+ + ocdca + 1-Acyl-sn-glycero-3-phosphoglycerol octadecanoyl => H2O + Phosphatidylglycerol dioctadecanoyl  (cytosol)

276. stearoyl-cardiolipin synthase (rxn10336_c)
   2 Phosphatidylglycerol dioctadecanoyl => Glycerol + Stearoylcardiolipin (B. subtilis)  (cytosol)

277. 2-octaprenylphenol hydroxylase (rxn12225_c)
   O2 + 2 2-Octaprenylphenol => 2 2-Octaprenyl-6-hydroxyphenol  (cytosol)

278. Methyltransferase (rxn11944_c), EC 2.1.1.-
   S-Adenosyl-L-methionine + Tetrahydropteroyltri-L-glutamate => S-Adenosyl-homocysteine + H+ + 5-Methyltetrahydropteroyltri-L-glutamate  (cytosol)
   Genes: 1590_._468_._peg_._22 or 1590_._468_._peg_._442

279. S-Adenosyl-L-methionine:unsaturated-phospholipid methyltransferase (methenylating) (rxn06372_c), EC 2.1.1.16
   S-Adenosyl-L-methionine + Phospholipid olefinic fatty acid <=> S-Adenosyl-homocysteine + H+ + Phospholipid methylene fatty acid  (cytosol)
   Genes: 1590_._468_._peg_._1746

280. S-adenosylmethione:2-demthylmenaquinone methyltransferase (menaquinone 7) (rxn13661_c)
   S-Adenosyl-homocysteine + H+ + Menaquinone 7 => S-Adenosyl-L-methionine + 2dmmq7  (cytosol)

281. 1,4-dihydroxy-2-naphthoate octaprenyltransferase (rxn05267_c)
   NADH + CO2 + PPi + H+ + 2dmmq7 => NAD + 1-4-Dihydroxy-2-naphthoate + all-trans-Heptaprenyl diphosphate  (cytosol)

282. ADP:alpha-D-aldose-1-phosphate adenylyltransferase (rxn12158_c), EC 2.7.7.36
   ADP + Glucose-1-phosphate <=> Phosphate + ADPglucose  (cytosol)
   Genes: 1590_._468_._peg_._25

283. glycogen synthase (ADPGlc) (rxn08615_c), EC 2.4.1.21
   ADPglucose + glycogen(n-1) <=> ADP + Glycogen  (cytosol)
   Genes: 1590_._468_._peg_._1976

284. 1,4-alpha-glucan-branching enzyme (rxn05740_c)
   Phosphate + Glycogen <=> Glucose-1-phosphate + glycogen(n-1)  (cytosol)
   Genes: 1590_._468_._peg_._1977

285. biotin-carboxyl-carrier-protein:carbon-dioxide ligase (ADP-forming) (rxn06672_c), EC 6.3.4.14
   ATP + H2CO3 + Holo-[carboxylase] <=> ADP + Phosphate + H+ + Carboxybiotin-carboxyl-carrier protein  (cytosol)
   Genes: (1590_._468_._peg_._2253 or 1590_._468_._peg_._2651) and (1590_._468_._peg_._2468 or 1590_._468_._peg_._289 or 1590_._468_._peg_._3340)

286. Acetyl-CoA:carbon-dioxide ligase (ADP-forming) (rxn06673_c), EC 6.4.1.2
   Acetyl-CoA + Carboxybiotin-carboxyl-carrier protein => Malonyl-CoA + Holo-[carboxylase]  (cytosol)
   Genes: (1590_._468_._peg_._2469 or 1590_._468_._peg_._290) and (1590_._468_._peg_._2470 or 1590_._468_._peg_._291)